One subsystem of Eggerthella_lenta_DSM15644 (turnbaughlab/2022_Elenta_metabolicReconstructions), a genome-scale metabolic model of Eggerthella lenta: 9 reactions and 24 genes.

reaction | equation | compartment | EC | gene rule | PMID
2-Hydroxybutyrate:NAD+ Oxidoreductase | 2-Hydroxybutyrate + Nicotinamide adenine dinucleotide <-> 2-Oxobutanoate + proton + Nicotinamide adenine dinucleotide - reduced | cytosol | 1.1.1.27 | Eggerthella_lenta_DSM15644.CDS.715 or Eggerthella_lenta_DSM15644.CDS.715_CDS | -
Acetoacetyl Coenzyme A:Acetate Coa-Transferase | acetoacetate + ATP + Coenzyme A -> Acetoacetyl-CoA + AMP + Diphosphate | cytosol | 6.2.1.16 | unknown gene and (Eggerthella_lenta_DSM15644.CDS.869_CDS or Eggerthella_lenta_DSM15644.CDS.2485 or Eggerthella_lenta_DSM15644.CDS.869 or Eggerthella_lenta_DSM15644.CDS.2249_CDS or Eggerthella_lenta_DSM15644.CDS.2249 or Eggerthella_lenta_DSM15644.CDS.2485_CDS or Eggerthella_lenta_DSM15644.CDS.2444 or Eggerthella_lenta_DSM15644.CDS.2444_CDS) | -
methylmalonyl-CoA epimerase | (R)-methylmalonyl-CoA(5-) <-> (S)-methylmalonyl-CoA(5-) | cytosol | 5.1.99.1 | Eggerthella_lenta_DSM15644.CDS.1265_CDS or Eggerthella_lenta_DSM15644.CDS.1265 | -
S 2 Methyl 3 oxopropanoyl CoA pyruvate carboxyltransferase | (S)-methylmalonyl-CoA(5-) + pyruvate <-> Oxaloacetate + Propanoyl-CoA | cytosol | - | Eggerthella_lenta_DSM15644.CDS.1544 or Eggerthella_lenta_DSM15644.CDS.1544_CDS | -
Malonyl CoA pyruvate carboxytransferase | Malonyl-CoA + pyruvate <-> Acetyl-CoA + Oxaloacetate | cytosol | - | Eggerthella_lenta_DSM15644.CDS.1544 or Eggerthella_lenta_DSM15644.CDS.1544_CDS | -
Phosphate acetyltransferase | hydrogenphosphate + Propanoyl-CoA -> Coenzyme A + Propanoyl phosphate | cytosol | 2.3.1.222, 2.3.1.8 | Eggerthella_lenta_DSM15644.CDS.1484_CDS or Eggerthella_lenta_DSM15644.CDS.1484 | -
Propionate kinase | ADP + Propanoyl phosphate <-> ATP + propionate | cytosol | 2.7.2.15 | Eggerthella_lenta_DSM15644.CDS.1483 or Eggerthella_lenta_DSM15644.CDS.1483_CDS | -
Acetate Coenzyme A Ligase (ADP-Forming) | ATP + Coenzyme A + propionate -> ADP + hydrogenphosphate + Propanoyl-CoA | cytosol | 6.2.1.13 | (Eggerthella_lenta_DSM15644.CDS.2709_CDS or Eggerthella_lenta_DSM15644.CDS.1505_CDS or Eggerthella_lenta_DSM15644.CDS.2709 or Eggerthella_lenta_DSM15644.CDS.1505) and unknown gene | -
3-Oxopropanoate:NADP+ oxidoreductase (decarboxylating, CoA-acetylating) | Coenzyme A + 3-oxopropanoate + Nicotinamide adenine dinucleotide phosphate <-> proton + Malonyl-CoA + Nicotinamide adenine dinucleotide phosphate - reduced | cytosol | - | Eggerthella_lenta_DSM15644.CDS.2850 or Eggerthella_lenta_DSM15644.CDS.2850_CDS | -

Subsystem: Propanoate metabolism